871571.3 (emmamglass/ProbioticsAndWomensHealth): Glyoxylate and dicarboxylate metabolism
Organism: Mobiluncus mulieris ATCC 35239
6 reactions and 10 genes.
The model file names no subsystems; reactions are grouped by the subsystem or pathway that their identifiers have in BiGG, VMH, KEGG or MetaCyc, so a group may be only a fragment of its pathway.
Identifiers like mcu:HMPREF0573_11501 are KEGG genes, often of other species, which seem to stand in for this genome's matching genes.

- 2-Phosphoglycolate + H2O => Phosphate + Glycolate in the cytosol. Phosphoglycolate Phosphatase, Glyoxysomal (EC 3.1.3.18), encoded by mcu:HMPREF0573_11501 or cter:A606_04300.
- Glycolate + O2 => Glyoxalate + H2O2 in the cytosol. (S)-2-Hydroxy-Acid Oxidase (EC 1.1.3.15), encoded by apak:AP3564_07175 or dao:Desac_0637.
- H2O + 10-Formyltetrahydrofolate <=> Formate + H+ + Tetrahydrofolate in the cytosol. Formyltetrahydrofolate Hydrolase (EC 3.5.1.10), encoded by mcu:HMPREF0573_11522.
- NAD + Formate => NADH + CO2 in the cytosol. Nad+ Oxidoreductase (EC 1.17.1.9, 1.2.1.2), encoded by atw:C0099_14840 or ttr:Tter_1538.
- NAD + Glycine + Tetrahydrofolate <=> NADH + CO2 + NH3 + 5-10-Methylenetetrahydrofolate in the cytosol. Aminomethyltransferase (EC 1.4.4.2, 1.8.1.4, 2.1.2.10), encoded by mcu:HMPREF0573_11606 or hlm:DV707_02005.
- 1,2-Ethanediol + NAD <=> NADH + H+ + Glycolaldehyde in the cytosol. 1,2-Ethanediol:Nad+ Oxidoreductase (EC 1.1.1.77), encoded by asg:FB03_05435.